One subsystem of SRR9220198.asm1 (Gibbons-Lab/2021_microbiome_course_data), a genome-scale metabolic model of an organism or community that the file does not name: 3 reactions and 3 genes.
The model file names no subsystems; reactions are grouped by the subsystem or pathway that their identifiers have in BiGG, VMH, KEGG or MetaCyc, so a group may be only a fragment of its pathway.

1. 1,3-propanediol dehydrogenase, EC 1.1.1.202
   3-Hydroxypropanal + H+ + NADH <=> 1,3-Propanediol + NAD+  (cytosol)
   Genes: k141_23_33
   Rhea 23188, 23189; KEGG R03119; MetaNetX MNXR94691

2. Fumarate reductase / succinate dehydrogenase (irreversible) (periplasmic, membrane potential dissipating)
   2 H+ [periplasm] + Menaquinone 8 [cytosol] + Succinate [cytosol] => Fumarate [cytosol] + 2 H+ [cytosol] + Menaquinol 8 [cytosol]
   Genes: k141_2_150
   MetaNetX MNXR99638

3. Pyruvate,phosphate dikinase., EC 2.7.9.1
   ATP + Phosphate + Pyruvate => AMP + H+ + Phosphoenolpyruvate + Diphosphate  (cytosol)
   Genes: k141_23_278
   Rhea 10756, 10757; KEGG R00206; MetaNetX MNXR103107

Genes: k141_23_33, k141_2_150, k141_23_278

Subsystem: Central Metabolism